One subsystem of Pseudomonas_putida_KT2440_SEED_model (yw595/SEED), a genome-scale metabolic model of Pseudomonas putida KT2440: 22 reactions and 30 genes.
The model file names no subsystems; reactions are grouped by the subsystem or pathway that their identifiers have in BiGG, VMH, KEGG or MetaCyc, so a group may be only a fragment of its pathway.

1. L-Allothreonine acetaldehyde-lyase, EC 4.1.2.5
   L-Allothreonine <-> Glycine + Acetaldehyde  (cytosol)
   Genes: peg.318

2. 5,10-Methylenetetrahydrofolate:glycine hydroxymethyltransferase, EC 2.1.2.1
   H2O + Glycine + 5-10-Methylenetetrahydrofolate <-> L-Serine + Tetrahydrofolate  (cytosol)
   Genes: (peg.319) or (peg.662)

3. L-serine ammonia-lyase, EC 4.3.1.15
   L-Serine -> NH3 + Pyruvate  (cytosol)
   Genes: (peg.294) or (peg.978) or (peg.3118) or (peg.3414) or (peg.5080)

4. L-Serine hydro-lyase (adding indoleglycerol-phosphate), EC 4.2.1.20
   L-Serine + Indoleglycerol phosphate <-> H2O + L-Tryptophan + Glyceraldehyde3-phosphate  (cytosol)
   Genes: peg.82 and peg.83

5. L-Threonine acetaldehyde-lyase, EC 4.1.2.5
   L-Threonine <-> Glycine + Acetaldehyde  (cytosol)
   Genes: peg.318

6. choline dehydrogenase, EC 1.1.1.1
   NAD + Choline <-> NADH + H+ + Betaine aldehyde  (cytosol)
   Genes: peg.4995

7. p-cumic alcohol:NAD+ oxidoreductase, EC 1.2.1.8
   H2O + NAD + Betaine aldehyde <-> NADH + 2 H+ + BET  (cytosol)
   Genes: peg.4994

8. Trimethylaminoacetate:L-homosysteine S-methyltransferase, EC 2.1.1.5
   Homocysteine + BET -> L-Methionine + Dimethylglycine  (cytosol)
   Genes: unknown gene

9. ATP:(R)-glycerate 3-phosphotransferase, EC 2.7.1.31
   ATP + Glycerate <-> ADP + 3-Phosphoglycerate  (cytosol)
   Genes: peg.3152

10. 3-Phospho-D-glycerate:NAD+ 2-oxidoreductase, EC 1.1.1.95
   NAD + 3-Phosphoglycerate <-> NADH + H+ + 3-Phosphonooxypyruvate  (cytosol)
   Genes: peg.5086

11. 3-Phosphoserine:2-oxoglutarate aminotransferase, EC 2.6.1.52
   2-Oxoglutarate + phosphoserine <-> L-Glutamate + 3-Phosphonooxypyruvate  (cytosol)
   Genes: peg.1754

12. L-2,4-diaminobutyrate:2-oxoglutarate 4-aminotransferase, EC 2.6.1.76
   L-Glutamate + L-Aspartate4-semialdehyde <-> 2-Oxoglutarate + L-2,4-Diaminobutyrate  (cytosol)
   Genes: (peg.2774) or (peg.4170)

13. D-Glycerate:NADP+ 2-oxidoreductase, EC 1.1.1.26
   NAD + Glycerate <-> NADH + H+ + Hydroxypyruvate  (cytosol)
   Genes: peg.753

14. ATP:L-homoserine O-phosphotransferase, EC 2.7.1.39
   ATP + L-Homoserine <-> ADP + O-Phospho-L-homoserine  (cytosol)
   Genes: peg.121

15. O-Phospho-L-homoserine phospho-lyase (adding water), EC 4.2.99.2
   H2O + O-Phospho-L-homoserine -> Phosphate + H+ + L-Threonine  (cytosol)
   Genes: peg.1459

16. L-threonine ammonia-lyase, EC 4.3.1.19
   L-Threonine -> NH3 + 2-Oxobutyrate  (cytosol)
   Genes: (peg.3414) or (peg.5080)

17. L-O-Phosphoserine phosphohydrolase, EC 3.1.3.3
   H2O + phosphoserine -> Phosphate + L-Serine + H+  (cytosol)
   Genes: peg.4842

18. Sarcosine:oxygen oxidoreductase (demethylating), EC 1.5.3.1
   H2O + O2 + Sarcosine -> H2O2 + Glycine + Formaldehyde  (cytosol)
   Genes: peg.320 and peg.321 and peg.322 and peg.323

19. ATP:L-aspartate 4-phosphotransferase, EC 2.7.2.4
   ATP + L-Aspartate + H+ <-> ADP + 4-Phospho-L-aspartate  (cytosol)
   Genes: peg.4414

20. L-Aspartate-4-semialdehyde:NADP+ oxidoreductase (phosphorylating), EC 1.2.1.11
   NADPH + 4-Phospho-L-aspartate -> NADP + Phosphate + L-Aspartate4-semialdehyde  (cytosol)
   Genes: peg.1970

21. L-Homoserine:NAD+ oxidoreductase, EC 1.1.1.3
   NAD + L-Homoserine <-> NADH + H+ + L-Aspartate4-semialdehyde  (cytosol)
   Genes: peg.1458

22. L-Cystathionine Lysteine-lyase (deaminating), EC 4.4.1.1
   H2O + Cystathionine -> NH3 + L-Cysteine + 2-Oxobutyrate  (cytosol)
   Genes: (peg.650) or (peg.4533)

Genes: peg.318, peg.4994, peg.4995, peg.2774, peg.4170, peg.319, peg.662, peg.3152, peg.753, peg.121, peg.5086, peg.1754, peg.4842, peg.320, peg.321, peg.322, peg.323, peg.294, peg.978, peg.3118, peg.3414, peg.5080, peg.1459, peg.1970, peg.4414, peg.1458, peg.650, peg.4533, peg.82, peg.83

Subsystem: Glycine, serine and threonine metabolism